Histidine metabolism in Shewanella oneidensis MR-1
Subsystem of Luo2022 - iLJ1162-genome-scale metabolic network Shewanella oneidensis MR-1 (matthew169169/aivc), a genome-scale metabolic model of Shewanella oneidensis MR-1. It holds 28 reactions and 20 genes.
The model file names no subsystems; reactions are grouped by the subsystem or pathway that their identifiers have in BiGG, VMH, KEGG or MetaCyc, so a group may be only a fragment of its pathway.

- ATP + PRPP -> PPi + H+ + Phosphoribosyl-ATP in the cytosol. 1 5 phospho D ribosyl ATP diphosphate phospho alpha D ribosyl transferase (EC 2.4.2.17), encoded by G_SO_2074.
- H2O + Phosphoribosyl-ATP -> PPi + 2 H+ + Phosphoribosyl-AMP in the cytosol. Phosphoribosyl-ATP pyrophosphohydrolase (EC 3.6.1.31), encoded by G_SO_2067.
- H2O + Phosphoribosyl-AMP -> phosphoribosylformiminoaicar-phosphate in the cytosol. 1-(5-phospho-D-ribosyl)-AMP 1,6-hydrolase (EC 3.5.4.19), encoded by G_SO_2067.
- phosphoribosylformiminoaicar-phosphate -> H2O + Phosphoribosyl-AMP in the cytosol. 1_5_phospho_D_ribosyl_AMP_1_6_hydrolase_c0 (reversible) (EC 3.5.4.19), encoded by G_SO_2067.
- phosphoribosylformiminoaicar-phosphate -> phosphoribulosylformimino-AICAR-phosphate in the cytosol. N 5 Phospho D ribosylformimino 5 amino 1 5 phospho D ribosyl 4 imidazolecarboxamide ketol isomerase (EC 5.3.1.16), encoded by G_SO_2069.
- L-Glutamine + phosphoribulosylformimino-AICAR-phosphate -> L-Glutamate + H+ + D-erythro-imidazol-glycerol-phosphate + AICAR in the cytosol. Imidazole-glycerol-3-phosphate synthase (EC 2.4.2.-, 4.1.3.-, 4.3.2.10), encoded by G_SO_2068 and G_SO_2070.
- L-Glutamate + Formamide -> H2O + N-Formimino-L-glutamate in the cytosol. N-Formimino-L-glutamate formiminohydrolase (EC 3.5.3.8), encoded by G_SO_4198.
- Tetrahydrofolate + N-Formimino-L-glutamate -> L-Glutamate + 5-Formiminotetrahydrofolate in the cytosol. 5_Formiminotetrahydrofolate_L_glutamate_N_formiminotransferase_c0 (reversible) (EC 2.1.2.5), encoded by G_SO_0031.
- L-Glutamate + Formamide -> H2O + N-Formimino-L-glutamate in the cytosol. N-Formimino-L-glutamate formiminohydrolase (EC 3.5.3.8), encoded by G_SO_0442.
- L-Glutamate + 5-Formiminotetrahydrofolate -> Tetrahydrofolate + N-Formimino-L-glutamate in the cytosol. 5-Formiminotetrahydrofolate:L-glutamate N-formiminotransferase (EC 2.1.2.5), encoded by G_SO_0031.
- L-Glutamate + imidazole acetol-phosphate -> 2-Oxoglutarate + L-histidinol-phosphate in the cytosol. 5_Amino_2_oxopentanoate_2_oxoglutarate_aminotransferase_c0 (reversible) (EC 2.6.1.9), encoded by G_SO_2072.
- 2-Oxoglutarate + L-histidinol-phosphate -> L-Glutamate + imidazole acetol-phosphate in the cytosol. 5-Amino-2-oxopentanoate:2-oxoglutarate aminotransferase (EC 2.6.1.9), encoded by G_SO_2072.
- H2O + L-histidinol-phosphate -> Phosphate + L-Histidinol in the cytosol. L-Histidinol-phosphate phosphohydrolase (EC 3.1.3.15), encoded by G_SO_2071.
- NAD + L-Histidinol -> NADH + H+ + L-Histidinal in the cytosol. L-Histidinol:NAD+ oxidoreductase (EC 1.1.1.23), encoded by G_SO_2073.
- H2O + NAD + L-Histidinal -> NADH + 2 H+ + L-Histidine in the cytosol. L-Histidinal:NAD+ oxidoreductase (EC 1.1.1.23), encoded by G_SO_2073.
- H+ + L-Histidine -> CO2 + Histamine in the cytosol. L histidine carboxy lyase histamine forming (EC 4.1.1.28), encoded by G_SO_0274.
- L-Histidine -> NH3 + Urocanate in the cytosol. L histidine ammonia lyase urocanate forming (EC 4.3.1.3), encoded by G_SO_3057.
- H2O + Urocanate -> 4-Imidazolone-5-propanoate in the cytosol. 4_5_Dihydro_4_oxo_5_imidazolepropanoate_hydro_lyase_c0 (reversible) (EC 4.2.1.49), encoded by G_SO_0097.
- H2O + 4-Imidazolone-5-propanoate -> N-Formimino-L-glutamate in the cytosol. 4-imidazolone-5-propanoate amidohydrolase (EC 3.5.2.7), encoded by G_SO_0095.
- 4-Imidazolone-5-propanoate -> H2O + Urocanate in the cytosol. 4,5-Dihydro-4-oxo-5-imidazolepropanoate hydro-lyase (EC 4.2.1.49), encoded by G_SO_0097.
- L-Histidine -> NH3 + Urocanate in the cytosol. L histidine ammonia lyase urocanate forming (EC 4.3.1.3), encoded by G_SO_0098.
- L-Histidine -> NH3 + Urocanate in the cytosol. L histidine ammonia lyase urocanate forming (EC 4.3.1.3), encoded by G_SO_4374.
- NADH + H+ + L-Histidinal -> NAD + L-Histidinol in the cytosol. L_Histidinol_NAD_plus__oxidoreductase_c0 (reversible) (EC 1.1.1.23), encoded by G_SO_2073.
- D-erythro-imidazol-glycerol-phosphate -> H2O + imidazole acetol-phosphate in the cytosol. D-erythro-1-(Imidazol-4-yl)glycerol 3-phosphate hydro-lyase (EC 4.2.1.19), encoded by G_SO_2071.
- L-Glutamine + phosphoribulosylformimino-AICAR-phosphate -> L-Glutamate + H+ + D-erythro-imidazol-glycerol-phosphate + AICAR in the cytosol. Imidazole-glycerol-3-phosphate synthase (EC 2.4.2.-, 4.1.3.-, 4.3.2.10), encoded by G_SO_1981.
- phosphoribulosylformimino-AICAR-phosphate -> phosphoribosylformiminoaicar-phosphate in the cytosol. N_5_Phospho_D_ribosylformimino_5_amino_1__5_phospho_D_ribosyl_4_imidazolecarboxamide_ketol_isomerase_c0 (reversible) (EC 5.3.1.16), encoded by G_SO_2069.
- H2O + NAD + Imidazole acetaldehyde -> NADH + 2 H+ + 4-Imidazoleacetate in the cytosol. Imidazole acetaldehyde:NAD+ oxidoreductase (EC 1.2.1.3), encoded by G_SO_4480.
- H2O + NAD + Imidazole acetaldehyde -> NADH + 2 H+ + 4-Imidazoleacetate in the cytosol. Imidazole acetaldehyde:NAD+ oxidoreductase (EC 1.2.1.3), encoded by G_SO_3683.

Genes: G_SO_2074, G_SO_2073, G_SO_0274, G_SO_3057, G_SO_0098, G_SO_4374, G_SO_4198, G_SO_0442, G_SO_0031, G_SO_0095, G_SO_0097, G_SO_2071, G_SO_2072, G_SO_2067, G_SO_4480, G_SO_3683, G_SO_2068, G_SO_2070, G_SO_1981, G_SO_2069